Propanoate metabolism - Burkholderia cenocepacia HI2424
KEGG pathway bch00640
Organism: Burkholderia cenocepacia HI2424 (Prokaryotes > Bacteria > Betaproteobacteria > Burkholderia)
Genes are placed on KEGG's reference pathway by orthology. The organism may not use every step.
Class: Metabolism > Carbohydrate metabolism

Methylcitrate cycle (module M00982, complete in this genome):
(1) Oxaloacetate + Propanoyl-CoA <=> 2-Methylcitrate. 2-Methylcitrate + CoA <=> Propanoyl-CoA + Oxaloacetate + H2O (R00931, EC 2.3.3.5). Catalysed by 2-methylcitrate synthase: Bcen2424_5516.
(2) 2-Methylcitrate => 2-Methyl-trans-aconitate. 2-Methylcitrate <=> 2-Methyl-trans-aconitate + H2O (R11263, EC 4.2.1.117). Catalysed by 2-methylcitrate dehydratase (2-methyl-trans-aconitate forming): Bcen2424_5515.
(3) 2-Methyl-trans-aconitate <=> (Z)-But-2-ene-1,2,3-tricarboxylate (R11264, EC 5.3.3.-). Catalysed by 2-methylaconitate isomerase: Bcen2424_5514.
  Alternative to steps 2-3: 2-Methylcitrate => (Z)-But-2-ene-1,2,3-tricarboxylate. 2-Methylcitrate <=> (Z)-But-2-ene-1,2,3-tricarboxylate + H2O (R04424, EC 4.2.1.79). Catalysed by 2-methylcitrate dehydratase: Bcen2424_3929.
(4) (Z)-But-2-ene-1,2,3-tricarboxylate <=> (2S,3R)-3-Hydroxybutane-1,2,3-tricarboxylate. (2S,3R)-3-Hydroxybutane-1,2,3-tricarboxylate <=> (Z)-But-2-ene-1,2,3-tricarboxylate + H2O (R04425, EC 4.2.1.99). Catalysed by aconitate hydratase 2 / 2-methylisocitrate dehydratase: Bcen2424_4695; aconitate hydratase A / 2-methylisocitrate dehydratase: Bcen2424_3928.
(5) (2S,3R)-3-Hydroxybutane-1,2,3-tricarboxylate <=> Succinate. (2S,3R)-3-Hydroxybutane-1,2,3-tricarboxylate <=> Pyruvate + Succinate (R00409, EC 4.1.3.30). Catalysed by isocitrate/methylisocitrate lyase: Bcen2424_4447, Bcen2424_2048; methylisocitrate lyase: Bcen2424_5517.
(6) Succinate => Fumarate. Quinone + Succinate <=> Hydroquinone + Fumarate (R02164, EC 1.3.5.1). Catalysed by succinate dehydrogenase flavoprotein subunit: Bcen2424_3936; succinate dehydrogenase iron-sulfur subunit: Bcen2424_3937, Bcen2424_6506; succinate dehydrogenase cytochrome b subunit: Bcen2424_3934; succinate dehydrogenase membrane anchor subunit: Bcen2424_3935.
(7) Fumarate => (S)-Malate. (S)-Malate <=> Fumarate + H2O (R01082, EC 4.2.1.2). Catalysed by fumarate hydratase, class I: Bcen2424_2194; fumarate hydratase, class II: Bcen2424_1090.
(8) (S)-Malate => Oxaloacetate. (S)-Malate + NAD+ <=> Oxaloacetate + NADH + H+ (R00342, EC 1.1.1.37). Catalysed by malate dehydrogenase: Bcen2424_3932. Alternatively: (S)-Malate + Quinone <=> Oxaloacetate + Hydroquinone (R00361, EC 1.1.5.4). Catalysed by malate dehydrogenase (quinone): Bcen2424_3168.

Further reactions:
  Propenoyl-CoA <=> 3-Hydroxypropionyl-CoA. 3-Hydroxypropionyl-CoA <=> Propenoyl-CoA + H2O (R03045, EC 4.2.1.17). Catalysed by enoyl-CoA hydratase: Bcen2424_0544, Bcen2424_0176.
  3-Oxopropanoate => Acetyl-CoA. 3-Oxopropanoate + CoA + NAD+ <=> Acetyl-CoA + CO2 + NADH + H+ (R00705, EC 1.2.1.18, 1.2.1.27). Catalysed by malonate-semialdehyde dehydrogenase (acetylating) / methylmalonate-semialdehyde dehydrogenase: Bcen2424_4961, Bcen2424_4047, Bcen2424_4314, Bcen2424_1432.
  3-Oxopropanoate => Acetyl-CoA. 3-Oxopropanoate + CoA + NADP+ <=> Acetyl-CoA + CO2 + NADPH + H+ (R00706, EC 1.2.1.18). Catalysed by malonate-semialdehyde dehydrogenase (acetylating) / methylmalonate-semialdehyde dehydrogenase: Bcen2424_4961, Bcen2424_4047, Bcen2424_4314, Bcen2424_1432.
  Propanoyl-CoA <=> Propionyladenylate. Propionyladenylate + CoA <=> AMP + Propanoyl-CoA (R00926, EC 6.2.1.1). Catalysed by acetyl-CoA synthetase: Bcen2424_4962, Bcen2424_6230, Bcen2424_6401, Bcen2424_1316.
  Propionyladenylate <=> Propanoate. ATP + Propanoate <=> Diphosphate + Propionyladenylate (R01354, EC 6.2.1.1). Catalysed by acetyl-CoA synthetase: Bcen2424_4962, Bcen2424_6230, Bcen2424_6401, Bcen2424_1316.
  Propanoyl phosphate <=> Propanoyl-CoA. Propanoyl-CoA + Orthophosphate <=> Propanoyl phosphate + CoA (R00921, EC 2.3.1.8). Catalysed by phosphate acetyltransferase: Bcen2424_4872.
  Thiamin diphosphate + 2-Oxobutanoate => 2-(alpha-Hydroxypropyl)thiamine diphosphate. 2-Oxobutanoate + Thiamin diphosphate <=> 2-(alpha-Hydroxypropyl)thiamine diphosphate + CO2 (R10996, EC 1.2.4.4). Catalysed by 2-oxoisovalerate dehydrogenase E1 component subunit alpha: Bcen2424_1243; 2-oxoisovalerate dehydrogenase E1 component subunit beta: Bcen2424_1244.
  2-(alpha-Hydroxypropyl)thiamine diphosphate + Enzyme N6-(lipoyl)lysine <=> Enzyme N6-(S-propyldihydrolipoyl)lysine + Thiamin diphosphate (R10997, EC 1.2.4.4). Catalysed by 2-oxoisovalerate dehydrogenase E1 component subunit alpha: Bcen2424_1243; 2-oxoisovalerate dehydrogenase E1 component subunit beta: Bcen2424_1244.
  Enzyme N6-(S-propyldihydrolipoyl)lysine => Enzyme N6-(dihydrolipoyl)lysine + Propanoyl-CoA. Propanoyl-CoA + Enzyme N6-(dihydrolipoyl)lysine <=> CoA + Enzyme N6-(S-propyldihydrolipoyl)lysine (R10998, EC 2.3.1.168). Catalysed by 2-oxoisovalerate dehydrogenase E2 component (dihydrolipoyl transacylase): Bcen2424_1245.
  Enzyme N6-(dihydrolipoyl)lysine => Enzyme N6-(lipoyl)lysine. Enzyme N6-(dihydrolipoyl)lysine + NAD+ <=> Enzyme N6-(lipoyl)lysine + NADH + H+ (R07618, EC 1.8.1.4). Catalysed by dihydrolipoyl dehydrogenase: Bcen2424_2135, Bcen2424_1510, Bcen2424_1246, Bcen2424_3247.
  Propanoate <=> Propanoyl phosphate. ATP + Propanoate <=> ADP + Propanoyl phosphate (R01353, EC 2.7.2.1). Catalysed by acetate kinase: Bcen2424_4871.
  Propenoyl-CoA => Propanoyl-CoA. Propanoyl-CoA + NADP+ <=> Propenoyl-CoA + NADPH + H+ (R00919, EC 1.3.1.-). Catalysed by acrylyl-CoA reductase (NADPH): Bcen2424_5401.
  3-Oxopropanoate <=> beta-Alanine. L-Alanine + 3-Oxopropanoate <=> Pyruvate + beta-Alanine (R00907, EC 2.6.1.18). Catalysed by beta-alanine--pyruvate transaminase: Bcen2424_4313.
  beta-Alanine <=> 3-Oxopropanoate. beta-Alanine + 2-Oxoglutarate <=> 3-Oxopropanoate + L-Glutamate (R00908, EC 2.6.1.19). Catalysed by 4-aminobutyrate aminotransferase: Bcen2424_5361.
  Acetyl-CoA => Malonyl-CoA. ATP + Acetyl-CoA + HCO3- <=> ADP + Orthophosphate + Malonyl-CoA (R00742, EC 6.4.1.2). Catalysed by acetyl-CoA carboxylase, biotin carboxylase subunit: Bcen2424_0604; acetyl-CoA carboxylase carboxyl transferase subunit alpha: Bcen2424_2076; acetyl-CoA carboxylase carboxyl transferase subunit beta: Bcen2424_3961; acetyl-CoA carboxylase biotin carboxyl carrier protein: Bcen2424_0605.
  (S)-Methylmalonyl-CoA => Propanoyl-CoA. (S)-Methylmalonyl-CoA <=> Propanoyl-CoA + CO2 (R00923, EC 4.1.1.-). Catalysed by methylmalonyl-CoA decarboxylase: Bcen2424_0938.
  (S)-Methylmalonate semialdehyde => Propanoyl-CoA. (S)-Methylmalonate semialdehyde + CoA + NAD+ <=> Propanoyl-CoA + CO2 + NADH + H+ (R00935, EC 1.2.1.27). Catalysed by malonate-semialdehyde dehydrogenase (acetylating) / methylmalonate-semialdehyde dehydrogenase: Bcen2424_4961, Bcen2424_4047, Bcen2424_4314, Bcen2424_1432.
  Succinate <=> Succinyl-CoA. ATP + Succinate + CoA <=> ADP + Orthophosphate + Succinyl-CoA (R00405, EC 6.2.1.5). Catalysed by succinyl-CoA synthetase alpha subunit: Bcen2424_2648; succinyl-CoA synthetase beta subunit: Bcen2424_2649.
  Glycerone phosphate => Methylglyoxal. Glycerone phosphate <=> Methylglyoxal + Orthophosphate (R01016, EC 4.2.3.3). Catalysed by methylglyoxal synthase: Bcen2424_2291.

Other genes on the map:
  Bcen2424_2191: acetyl-coenzyme
  Bcen2424_5130: acetyl-coenzyme

Modules complete in this genome:
  Methylcitrate cycle (M00982)
